Lactobacillus paracasei strain IIA (Tjmoutinho/Lactobacillus): Phenylalanine, tyrosine and tryptophan biosynthesis
Organism: Lacticaseibacillus paracasei
7 reactions and 9 genes.
The model file names no subsystems; reactions are grouped by the subsystem or pathway that their identifiers have in BiGG, VMH, KEGG or MetaCyc, so a group may be only a fragment of its pathway.

1. Shikimate:NADP+ 3-oxidoreductase, EC 1.1.1.25, 1.1.1.282
   NADP + Shikimate <-> NADPH + H+ + 3-Dehydroshikimate  (cytosol)
   Genes: 1597__SBML_DOToSBML_DOT__peg_._1392 or 1597__SBML_DOToSBML_DOT__peg_._1394

2. L-arogenate:2-oxoglutarate aminotransferase, EC 2.6.1.57, 2.6.1.78
   Oxaloacetate + Pretyrosine <-> L-Aspartate + Prephenate  (cytosol)
   Genes: 1597__SBML_DOToSBML_DOT__peg_._1027 or 1597__SBML_DOToSBML_DOT__peg_._2746

3. N-(5-Phospho-D-ribosyl)anthranilate:pyrophosphate phosphoribosyl-transferase, EC 2.4.2.18
   Anthranilate + PRPP -> PPi + H+ + N-5-phosphoribosyl-anthranilate  (cytosol)
   Genes: 1597__SBML_DOToSBML_DOT__peg_._1860

4. N-(5-Phospho-beta-D-ribosyl)anthranilate ketol-isomerase, EC 5.3.1.24
   N-5-phosphoribosyl-anthranilate <-> 1-(2-carboxyphenylamino)-1-deoxyribulose 5-phosphate  (cytosol)
   Genes: 1597__SBML_DOToSBML_DOT__peg_._1862

5. 1-(2-Carboxyphenylamino)-1-deoxy-D-ribulose-5-phosphate carboxy-lyase(cyclizing), EC 4.1.1.48
   H+ + 1-(2-carboxyphenylamino)-1-deoxyribulose 5-phosphate -> H2O + CO2 + Indoleglycerol phosphate  (cytosol)
   Genes: 1597__SBML_DOToSBML_DOT__peg_._1861

6. (1S,2R)-1-C-(indol-3-yl)glycerol 3-phosphate D-glyceraldehyde-3-phosphate-lyase, EC 4.1.2.8, 4.2.1.20
   Indoleglycerol phosphate <-> Glyceraldehyde3-phosphate + indol  (cytosol)
   Genes: 1597__SBML_DOToSBML_DOT__peg_._1863 and 1597__SBML_DOToSBML_DOT__peg_._1864

7. L-serine hydro-lyase (adding indole; L-tryptophan-forming), EC 4.2.1.122, 4.2.1.20
   L-Serine + indol -> H2O + L-Tryptophan  (cytosol)
   Genes: 1597__SBML_DOToSBML_DOT__peg_._1863 and 1597__SBML_DOToSBML_DOT__peg_._1864

Genes: 1597__SBML_DOToSBML_DOT__peg_._1863, 1597__SBML_DOToSBML_DOT__peg_._1864, 1597__SBML_DOToSBML_DOT__peg_._1392, 1597__SBML_DOToSBML_DOT__peg_._1394, 1597__SBML_DOToSBML_DOT__peg_._1027, 1597__SBML_DOToSBML_DOT__peg_._2746, 1597__SBML_DOToSBML_DOT__peg_._1862, 1597__SBML_DOToSBML_DOT__peg_._1860, 1597__SBML_DOToSBML_DOT__peg_._1861